Path2Models BMID000000142446: Inositol phosphate metabolism
Organism: Corynebacterium pseudotuberculosis Cp162
5 reactions and 4 genes.
The model assigns no subsystems; reactions are grouped by the KEGG pathway of their KEGG reaction, so a group may be only a fragment of its pathway. Arrows are two-way because the pipeline did not curate directions.

1. D-glyceraldehyde-3-phosphate aldose-ketose-isomerase, EC 5.3.1.1
   glycerone phosphate <-> D-glyceraldehyde 3-phosphate  (intracellular)
   Genes: Cp162_1102
   KEGG R01015

2. 1D-myo-inositol-3-phosphate lyase (isomerizing), EC 5.5.1.4
   beta-D-glucose 6-phosphate(2-) <-> 1D-myo-inositol 3-phosphate(2-)  (intracellular)
   Genes: Cp162_0072
   KEGG R07324

3. 1D-myo-Inositol 3-phosphate phosphohydrolase, EC 3.1.3.25
   H2O + 1D-myo-inositol 3-phosphate(2-) <-> myo-inositol + phosphate  (intracellular)
   Genes: Cp162_1202 or Cp162_1352
   KEGG R01187

4. 1D-myo-Inositol 4-phosphate phosphohydrolase, EC 3.1.3.25
   H2O + 1D-myo-inositol 4-phosphate(2-) <-> myo-inositol + phosphate  (intracellular)
   Genes: Cp162_1202 or Cp162_1352
   KEGG R01186

5. 1D-myo-Inositol 1-phosphate phosphohydrolase, EC 3.1.3.25
   H2O + 1D-myo-inositol 1-phosphate(2-) <-> myo-inositol + phosphate  (intracellular)
   Genes: Cp162_1202 or Cp162_1352
   KEGG R01185